One subsystem of refData_noConstraints (opencobra/cobratoolbox), a genome-scale metabolic model of Homo sapiens: 16 reactions and 13 genes.

- 2 H2O + NAD+ + D-glucurono-6,3-lactone => 3 H+ + NADH + D-glucarate(2-) in the mitochondrion. D-Glucuronolactone:NAD+ oxidoreductase, mitochondrial (EC 1.5.1.12), encoded by (ALDH4A1) or (ALDH2) or (ALDH4A1) or (ALDH1B1). PMID 3779687.
- H+ + L-gulonate <=> H2O + L-gulono-1,4-lactone in the endoplasmic reticulum. gluconolactonase, endoplasmic reticulum (EC 3.1.1.17), no gene assigned. PMID 9296457.
- NADP+ + L-gulono-1,4-lactone <=> H+ + NADPH + D-glucurono-6,3-lactone in the cytosol. glucuronolactone reductase (EC 1.1.1.20), no gene assigned.
- 2 H2O + NAD+ + D-glucurono-6,3-lactone => 3 H+ + NADH + D-glucarate(2-) in the cytosol. D-Glucuronolactone:NAD+ oxidoreductase (EC 1.2.1.5), encoded by (ALDH9A1) or (ALDH1A3) or (ALDH3A2) or (ALDH1A2) or (ALDH3A1) or (ALDH1A2) or (ALDH1A1) or (ALDH3B1) or (ALDH1A2) or (ALDH3B2). PMID 3779687.
- H+ + D-glucuronate <=> H2O + D-glucurono-6,3-lactone in the endoplasmic reticulum. uronolactonase, endoplasmic reticulum (EC 3.1.1.19), no gene assigned. PMID 13587494.
- 3 H+ + L-ascorbate + 2 superoxide => 2 Hydrogen peroxide + dehydroascorbide(1-) in the cytosol. ascorbic acid oxidase, no gene assigned.
- H2O + dehydroascorbide(1-) => H+ + (4R,5S)-4,5,6-trihydroxy-2,3-dioxohexanoate in the cytosol. L-Dehydroascorbate lactonohydrolase (EC 3.1.1.17), no gene assigned. PMID 9296457.
- H2O + (4R,5S)-4,5,6-trihydroxy-2,3-dioxohexanoate => CO2 + L-lyxonate in the cytosol. 2,3-dioxo-L-gulonate decarboxylase (L-lyxonate-forming) (EC 4.1.1.-), no gene assigned. PMID 9296457. EC-4.1.1.- NCD
- H2O + (4R,5S)-4,5,6-trihydroxy-2,3-dioxohexanoate => CO2 + L-xylonate in the cytosol. 2,3-dioxo-L-gulonate decarboxylase (L-xylonate-forming) (EC 4.1.1.-), no gene assigned. PMID 9296457. EC-4.1.1.- NCD
- Hydrogen peroxide + (4R,5S)-4,5,6-trihydroxy-2,3-dioxohexanoate => 2 H+ + oxalate(2-) + L-threonate in the cytosol. 2,3-dioxo-L-gulonate:hydrogen peroxide oxireductase, no gene assigned. PMID 10727845, 9296457.
- H2O + (4R,5S)-4,5,6-trihydroxy-2,3-dioxohexanoate => H+ + oxalate(2-) + L-erythrulose in the cytosol. 2,3-dioxo-L-gulonate:hydrogen peroxide oxireductase, no gene assigned. PMID 10727845.
- NADPH + dehydroascorbide(1-) => NADP+ + L-ascorbate in the cytosol. dehydroascorbate reductase (EC 1.6.5.4), encoded by (GLRX) or (GLRX2) or (GLRX2). PMID 11297543.
- L-ascorbate + alpha-tocotrienoxyl radical <=> alpha-tocotrienol + monodehydroascorbate(1-) in the cytosol. RE2897, no gene assigned. PMID 11160563.
- monodehydroascorbate(1-) => H2O + dehydroascorbide(1-) in the cytosol. RE2898, no gene assigned. PMID 11160563. Closed in the default model.
- dehydroascorbide(1-) + 2 Reduced glutathione => H+ + L-ascorbate + Oxidized glutathione in the cytosol. Glutathione dehydrogenase (dehydroascorbate reductase) (EC 1.8.5.1), no gene assigned. PMID 15970797, 16399380. NCD. activity catalyzed by GSTO2-2
- dehydroascorbide(1-) + dihydrolipoate <=> L-ascorbate + Lipoate in the cytosol. RE2899, no gene assigned. PMID 11160563.

Subsystem: Vitamin C metabolism